Rhodosporidium toruloides-GEM_v1.3.0 (SysBioChalmers/MESBcourse): Biosynthesis of amino acids (part 2 of 2)
Organism: Rhodotorula toruloides NP11
227 reactions and 107 genes.
The model file names no subsystems; reactions are grouped by the subsystem or pathway that their identifiers have in BiGG, VMH, KEGG or MetaCyc, so a group may be only a fragment of its pathway.

109. phenylalanine transaminase, EC 2.6.1.39, 2.6.1.57
   0.0145748 prot_M7X6L8 + 2-oxoglutarate + L-phenylalanine → keto-phenylpyruvate + L-glutamate  (cytoplasm)
   Genes: RHTO_00143
   Note: Identified by MENECO to produce biomass components

110. phenylalanine transaminase (reversible), EC 2.6.1.39, 2.6.1.57
   0.0136083 prot_M7X1I9 + keto-phenylpyruvate + L-glutamate → 2-oxoglutarate + L-phenylalanine  (cytoplasm)
   Genes: RHTO_07034
   Note: Identified by MENECO to produce biomass components

111. phenylalanine transaminase, EC 2.6.1.39, 2.6.1.57
   0.0136083 prot_M7X1I9 + 2-oxoglutarate + L-phenylalanine → keto-phenylpyruvate + L-glutamate  (cytoplasm)
   Genes: RHTO_07034
   Note: Identified by MENECO to produce biomass components

112. phosphoserine transaminase, EC 2.6.1.52
   5.1004 prot_M7X5E3 + 3-phospho-hydroxypyruvate + L-glutamate → 2-oxoglutarate + 3-phospho-serine  (cytoplasm)
   Genes: RHTO_03027
   Note: Included by getModelFromHomology

113. tryptophan transaminase, EC 2.6.1.39, 2.6.1.57
   0.0499706 prot_M7X6L8 + 2-oxoglutarate + L-tryptophan → indole-3-pyruvate + L-glutamate  (cytoplasm)
   Genes: RHTO_00143
   Note: Identified by MENECO to produce biomass components

114. saccharopine dehydrogenase (NADP, L-glutamate forming), EC 1.5.1.10
   0.0731212 prot_M7XGU7 + H+ + L-allysine + L-glutamate + NADPH → H2O + L-saccharopine + NADP(+)  (cytoplasm)
   Genes: RHTO_04540
   Note: Included by getModelFromHomology

115. saccharopine dehydrogenase (NAD, L-lysine forming), EC 1.5.1.7
   0.648153 prot_M7XJK5 + H2O + L-saccharopine + NAD → 2-oxoglutarate + H+ + L-lysine + NADH  (cytoplasm)
   Genes: RHTO_03579
   Note: Included by getModelFromHomology

116. tryptophan transaminase, EC 2.6.1.39, 2.6.1.57
   0.0466571 prot_M7X1I9 + 2-oxoglutarate + L-tryptophan → indole-3-pyruvate + L-glutamate  (cytoplasm)
   Genes: RHTO_07034
   Note: Identified by MENECO to produce biomass components

117. tyrosine transaminase, EC 2.6.1.39, 2.6.1.57
   0.0145748 prot_M7X6L8 + 3-(4-hydroxyphenyl)pyruvate + L-glutamate → 2-oxoglutarate + L-tyrosine  (cytoplasm)
   Genes: RHTO_00143
   Note: Identified by MENECO to produce biomass components

118. tyrosine transaminase (reversible), EC 2.6.1.39, 2.6.1.57
   0.0349794 prot_M7X6L8 + 2-oxoglutarate + L-tyrosine → 3-(4-hydroxyphenyl)pyruvate + L-glutamate  (cytoplasm)
   Genes: RHTO_00143
   Note: Identified by MENECO to produce biomass components

119. tyrosine transaminase, EC 2.6.1.39, 2.6.1.57
   0.0136083 prot_M7X1I9 + 3-(4-hydroxyphenyl)pyruvate + L-glutamate → 2-oxoglutarate + L-tyrosine  (cytoplasm)
   Genes: RHTO_07034
   Note: Identified by MENECO to produce biomass components

120. tyrosine transaminase (reversible), EC 2.6.1.39, 2.6.1.57
   0.03266 prot_M7X1I9 + 2-oxoglutarate + L-tyrosine → 3-(4-hydroxyphenyl)pyruvate + L-glutamate  (cytoplasm)
   Genes: RHTO_07034
   Note: Identified by MENECO to produce biomass components

121. valine transaminase (reversible), EC 2.6.1.42
   0.0107587 prot_M7WE11 + 3-methyl-2-oxobutanoate + L-glutamate → 2-oxoglutarate + L-valine  (cytoplasm)
   Genes: RHTO_05760
   Note: Included by getModelFromHomology

122. valine transaminase, EC 2.6.1.42
   0.00935725 prot_M7WE11 + 2-oxoglutarate + L-valine → 3-methyl-2-oxobutanoate + L-glutamate  (cytoplasm)
   Genes: RHTO_05760
   Note: Included by getModelFromHomology

123. 2-isopropylmalate synthase, EC 2.3.3.13
   0.0419389 prot_M7X4X3 + 3-methyl-2-oxobutanoate + acetyl-CoA + H2O → 2-isopropylmalate + CoA + H+  (cytoplasm)
   Genes: RHTO_03109
   Note: Included by getModelFromHomology

124. 2-isopropylmalate hydratase (reversible), EC 4.2.1.33
   0.000281865 prot_M7X0Z1 + 2-isopropylmalate → 2-isopropylmaleic acid + H2O  (cytoplasm)
   Genes: RHTO_07040
   Note: Included by getModelFromHomology

125. 2-isopropylmalate hydratase, EC 4.2.1.33
   0.000281865 prot_M7X0Z1 + 2-isopropylmaleic acid + H2O → 2-isopropylmalate  (cytoplasm)
   Genes: RHTO_07040
   Note: Included by getModelFromHomology

126. 3-isopropylmalate dehydratase (reversible), EC 4.2.1.33
   0.000281865 prot_M7X0Z1 + 2-isopropylmaleic acid + H2O → (2R,3S)-3-isopropylmalate  (cytoplasm)
   Genes: RHTO_07040
   Note: Included by getModelFromHomology

127. 3-isopropylmalate dehydratase, EC 4.2.1.33
   0.000281865 prot_M7X0Z1 + (2R,3S)-3-isopropylmalate → 2-isopropylmaleic acid + H2O  (cytoplasm)
   Genes: RHTO_07040
   Note: Included by getModelFromHomology

128. 3-isopropylmalate dehydrogenase, EC 1.1.1.85
   0.278479 prot_M7WSB2 + (2R,3S)-3-isopropylmalate + NAD → (2S)-2-isopropyl-3-oxosuccinate + H+ + NADH  (cytoplasm)
   Genes: RHTO_07196
   Note: Included by getModelFromHomology

129. 2-oxo-4-methyl-3-carboxypentanoate decarboxylation, EC 2.6.1.42
   0.00935725 prot_M7WE11 + (2S)-2-isopropyl-3-oxosuccinate + H+ → 4-methyl-2-oxopentanoate + CO2  (cytoplasm)
   Genes: RHTO_05760
   Note: Included by getModelFromHomology

130. phosphoserine phosphatase (L-serine), EC 3.1.3.3
   0.421697 prot_M7WQA8 + 3-phospho-serine + H2O → L-serine + phosphate  (cytoplasm)
   Genes: RHTO_03868
   Note: Identified from homology, manual curation

131. tryptophan synthase (indoleglycerol phosphate), EC 4.2.1.20
   0.437841 prot_M7X7Q0 + 1-C-(indol-3-yl)glycerol 3-phosphate + L-serine → glyceraldehyde 3-phosphate + H2O + L-tryptophan  (cytoplasm)
   Genes: RHTO_04214
   Note: Included by getModelFromHomology

132. glyceraldehyde-3-phosphate dehydrogenase, EC 1.2.1.12
   glyceraldehyde 3-phosphate + NAD + phosphate → 1,3-bisphospho-D-glycerate + H+ + NADH  (cytoplasm)
   Genes: RHTO0S_19e00408g
   Note: Included by getModelFromHomology

133. diphosphoglyceromutase, EC 5.4.2.11
   0.00211814 prot_M7XRQ3 + 1,3-bisphospho-D-glycerate → 2,3-bisphospho-D-glyceric acid + H+  (cytoplasm)
   Genes: RHTO_07773
   Note: Included by getModelFromHomology

134. diphosphoglyceromutase (reversible), EC 5.4.2.11
   0.00211814 prot_M7XRQ3 + 2,3-bisphospho-D-glyceric acid + H+ → 1,3-bisphospho-D-glycerate  (cytoplasm)
   Genes: RHTO_07773
   Note: Included by getModelFromHomology

135. glyceraldehyde-3-phosphate dehydrogenase (reversible), EC 1.2.1.12
   1,3-bisphospho-D-glycerate + H+ + NADH → glyceraldehyde 3-phosphate + NAD + phosphate  (cytoplasm)
   Genes: RHTO0S_19e00408g
   Note: Included by getModelFromHomology

136. glyceraldehyde-3-phosphate dehydrogenase, EC 1.2.1.12
   0.0242113 prot_M7WNF8 + glyceraldehyde 3-phosphate + NAD + phosphate → 1,3-bisphospho-D-glycerate + H+ + NADH  (cytoplasm)
   Genes: RHTO_01292
   Note: Included by getModelFromHomology

137. glyceraldehyde-3-phosphate dehydrogenase (reversible), EC 1.2.1.12
   0.145399 prot_M7WNF8 + 1,3-bisphospho-D-glycerate + H+ + NADH → glyceraldehyde 3-phosphate + NAD + phosphate  (cytoplasm)
   Genes: RHTO_01292
   Note: Included by getModelFromHomology

138. glyceraldehyde-3-phosphate dehydrogenase, EC 1.2.1.12
   0.0230216 prot_M7WI96 + glyceraldehyde 3-phosphate + NAD + phosphate → 1,3-bisphospho-D-glycerate + H+ + NADH  (cytoplasm)
   Genes: RHTO_03746
   Note: Included by getModelFromHomology

139. glyceraldehyde-3-phosphate dehydrogenase (reversible), EC 1.2.1.12
   0.138255 prot_M7WI96 + 1,3-bisphospho-D-glycerate + H+ + NADH → glyceraldehyde 3-phosphate + NAD + phosphate  (cytoplasm)
   Genes: RHTO_03746
   Note: Included by getModelFromHomology

140. transaldolase, EC 2.2.1.2
   0.765363 prot_M7X0R7 + glyceraldehyde 3-phosphate + sedoheptulose 7-phosphate → D-erythrose 4-phosphate + D-fructose 6-phosphate  (cytoplasm)
   Genes: RHTO_06955
   Note: Included by getModelFromHomology

141. 3-deoxy-D-arabino-heptulosonate 7-phosphate synthetase, EC 2.5.1.54
   0.0911293 prot_M7XJ78 + D-erythrose 4-phosphate + H2O + phosphoenolpyruvate → 7-phospho-2-dehydro-3-deoxy-D-arabino-heptonic acid + phosphate  (cytoplasm)
   Genes: RHTO_03757
   Note: Included by getModelFromHomology

142. transaldolase (reversible), EC 2.2.1.2
   0.434486 prot_M7X0R7 + D-erythrose 4-phosphate + D-fructose 6-phosphate → glyceraldehyde 3-phosphate + sedoheptulose 7-phosphate  (cytoplasm)
   Genes: RHTO_06955
   Note: Included by getModelFromHomology

143. transketolase 1 (reversible), EC 2.2.1.1
   0.171102 prot_M7XNL9 + glyceraldehyde 3-phosphate + sedoheptulose 7-phosphate → D-xylulose 5-phosphate + ribose-5-phosphate  (cytoplasm)
   Genes: RHTO_03248
   Note: Included by getModelFromHomology

144. ribulose 5-phosphate 3-epimerase (reversible), EC 5.1.3.1
   0.0054312 prot_M7XEA2 + D-xylulose 5-phosphate → D-ribulose 5-phosphate  (cytoplasm)
   Genes: RHTO_05984
   Note: Included by getModelFromHomology

145. ribose-5-phosphate isomerase, EC 5.3.1.6
   0.000254546 prot_M7WUP8 + D-ribulose 5-phosphate → ribose-5-phosphate  (cytoplasm)
   Genes: RHTO_06311
   Note: Included by getModelFromHomology

146. phosphoribosylpyrophosphate synthetase, EC 2.7.6.1
   16.6734 prot_M7XKF0 + ATP + ribose-5-phosphate → AMP + H+ + PRPP  (cytoplasm)
   Genes: RHTO_02591
   Note: Included by getModelFromHomology

147. ATP phosphoribosyltransferase, EC 2.4.2.17
   3.35823 prot_M7WYE8 + ATP + PRPP → 5-phosphoribosyl-ATP + diphosphate  (cytoplasm)
   Genes: RHTO_07750
   Note: Included by getModelFromHomology

148. phosphoribosyl-ATP pyrophosphatase, EC 1.1.1.23, 3.5.4.19, 3.6.1.31
   0.37331 prot_M7X6U2 + 5-phosphoribosyl-ATP + H2O → 1-(5-phosphoribosyl)-5'-AMP + diphosphate + H+  (cytoplasm)
   Genes: RHTO_00514
   Note: Included by getModelFromHomology

149. phosphoribosyl-AMP cyclohydrolase, EC 1.1.1.23, 3.5.4.19, 3.6.1.31
   0.37331 prot_M7X6U2 + 1-(5-phosphoribosyl)-5'-AMP + H2O → 1-(5-phospho-D-ribosyl)-5-[(5-phospho-D-ribosylamino)methylideneamino]imidazole-4-carboxamide  (cytoplasm)
   Genes: RHTO_00514
   Note: Included by getModelFromHomology

150. 1-(5-phosphoribosyl)-5-[(5-phosphoribosylamino)methylideneamino)imidazole-4-carboxamide isomerase, EC 5.3.1.16
   0.246189 prot_M7Y0M2 + 1-(5-phospho-D-ribosyl)-5-[(5-phospho-D-ribosylamino)methylideneamino]imidazole-4-carboxamide → 5-[(5-phospho-1-deoxy-D-ribulos-1-ylamino)methylideneamino]-1-(5-phospho-D-ribosyl)imidazole-4-carboxamide  (cytoplasm)
   Genes: RHTO_00551
   Note: Included by getModelFromHomology

151. Imidazole-glycerol-3-phosphate synthase, EC 2.4.2.-, 4.1.3.-
   0.0029591 prot_M7WYZ8 + 5-[(5-phospho-1-deoxy-D-ribulos-1-ylamino)methylideneamino]-1-(5-phospho-D-ribosyl)imidazole-4-carboxamide + L-glutamine → AICAR + D-erythro-1-(imidazol-4-yl)glycerol 3-phosphate + H+ + L-glutamate  (cytoplasm)
   Genes: RHTO_00280
   Note: Included by getModelFromHomology

152. imidazoleglycerol-phosphate dehydratase, EC 4.2.1.19
   0.00628278 prot_M7WT15 + D-erythro-1-(imidazol-4-yl)glycerol 3-phosphate → 3-(imidazol-4-yl)-2-oxopropyl dihydrogen phosphate + H2O  (cytoplasm)
   Genes: RHTO_02077
   Note: Included by getModelFromHomology

153. phosphoribosylpyrophosphate synthetase, EC 2.7.6.1
   17.4057 prot_M7XHB5 + ATP + ribose-5-phosphate → AMP + H+ + PRPP  (cytoplasm)
   Genes: RHTO_04328
   Note: Included by getModelFromHomology

154. ribose-5-phosphate isomerase (reversible), EC 5.3.1.6
   0.000193504 prot_M7WUP8 + ribose-5-phosphate → D-ribulose 5-phosphate  (cytoplasm)
   Genes: RHTO_06311
   Note: Included by getModelFromHomology

155. ribulose 5-phosphate 3-epimerase, EC 5.1.3.1
   0.000994444 prot_M7XEA2 + D-ribulose 5-phosphate → D-xylulose 5-phosphate  (cytoplasm)
   Genes: RHTO_05984
   Note: Included by getModelFromHomology

156. transketolase 1, EC 2.2.1.1
   0.171102 prot_M7XNL9 + D-xylulose 5-phosphate + ribose-5-phosphate → glyceraldehyde 3-phosphate + sedoheptulose 7-phosphate  (cytoplasm)
   Genes: RHTO_03248
   Note: Included by getModelFromHomology

157. transketolase 1 (reversible), EC 2.2.1.1
   0.17074 prot_M7WY13 + glyceraldehyde 3-phosphate + sedoheptulose 7-phosphate → D-xylulose 5-phosphate + ribose-5-phosphate  (cytoplasm)
   Genes: RHTO_03251
   Note: Included by getModelFromHomology

158. transketolase 1, EC 2.2.1.1
   0.17074 prot_M7WY13 + D-xylulose 5-phosphate + ribose-5-phosphate → glyceraldehyde 3-phosphate + sedoheptulose 7-phosphate  (cytoplasm)
   Genes: RHTO_03251
   Note: Included by getModelFromHomology

159. transketolase 2 (reversible), EC 2.2.1.1
   0.171102 prot_M7XNL9 + D-fructose 6-phosphate + glyceraldehyde 3-phosphate → D-erythrose 4-phosphate + D-xylulose 5-phosphate  (cytoplasm)
   Genes: RHTO_03248
   Note: Included by getModelFromHomology

160. transketolase 2, EC 2.2.1.1
   0.171102 prot_M7XNL9 + D-erythrose 4-phosphate + D-xylulose 5-phosphate → D-fructose 6-phosphate + glyceraldehyde 3-phosphate  (cytoplasm)
   Genes: RHTO_03248
   Note: Included by getModelFromHomology

161. phosphofructokinase, EC 2.7.1.11
   0.0728883 prot_M7X6S3 + ATP + D-fructose 6-phosphate → ADP + D-fructose 1,6-bisphosphate + H+  (cytoplasm)
   Genes: RHTO_00494
   Note: Included by getModelFromHomology

162. transketolase 2 (reversible), EC 2.2.1.1
   0.17074 prot_M7WY13 + D-fructose 6-phosphate + glyceraldehyde 3-phosphate → D-erythrose 4-phosphate + D-xylulose 5-phosphate  (cytoplasm)
   Genes: RHTO_03251
   Note: Included by getModelFromHomology

163. transketolase 2, EC 2.2.1.1
   0.17074 prot_M7WY13 + D-erythrose 4-phosphate + D-xylulose 5-phosphate → D-fructose 6-phosphate + glyceraldehyde 3-phosphate  (cytoplasm)
   Genes: RHTO_03251
   Note: Included by getModelFromHomology

164. triose-phosphate isomerase (reversible), EC 5.3.1.1
   5.07842e-06 prot_M7WME7 + glyceraldehyde 3-phosphate → dihydroxyacetone phosphate  (cytoplasm)
   Genes: RHTO_01329
   Note: Included by getModelFromHomology

165. triose-phosphate isomerase, EC 5.3.1.1
   0.00982674 prot_M7WME7 + dihydroxyacetone phosphate → glyceraldehyde 3-phosphate  (cytoplasm)
   Genes: RHTO_01329
   Note: Included by getModelFromHomology

166. phosphofructokinase (s7p), EC 2.7.1.11
   0.0728883 prot_M7X6S3 + ATP + sedoheptulose 7-phosphate → ADP + H+ + sedoheptulose 1,7-bisphosphate  (cytoplasm)
   Genes: RHTO_00494
   Note: Included by getModelFromHomology

167. sedoheptulose bisphosphatase, EC 3.1.3.37
   1.76012 prot_M7X3G0 + sedoheptulose 1,7-bisphosphate → phosphate + sedoheptulose 7-phosphate  (cytoplasm)
   Genes: RHTO_05036
   Note: Included by getModelFromHomology

168. phosphoglycerate kinase, EC 2.7.2.3
   1,3-bisphospho-D-glycerate + ADP → 3-phosphonato-D-glycerate(3-) + ATP  (cytoplasm)
   Genes: RHTO0S_30e00254g
   Note: Included by getModelFromHomology

169. phosphoglycerate dehydrogenase, EC 1.1.1.399, 1.1.1.95
   0.0037381 prot_M7X688 + 3-phosphonato-D-glycerate(3-) + NAD → 3-phospho-hydroxypyruvate + H+ + NADH  (cytoplasm)
   Genes: RHTO_00279
   Note: Included by getModelFromHomology

170. phosphoglycerate dehydrogenase, EC 1.1.1.399, 1.1.1.95
   0.00281674 prot_M7XHJ1 + 3-phosphonato-D-glycerate(3-) + NAD → 3-phospho-hydroxypyruvate + H+ + NADH  (cytoplasm)
   Genes: RHTO_07093
   Note: Included by getModelFromHomology

171. phosphoglycerate kinase (reversible), EC 2.7.2.3
   3-phosphonato-D-glycerate(3-) + ATP → 1,3-bisphospho-D-glycerate + ADP  (cytoplasm)
   Genes: RHTO0S_30e00254g
   Note: Included by getModelFromHomology

172. phosphoglycerate kinase, EC 2.7.2.3
   0.00474132 prot_M7X689 + 1,3-bisphospho-D-glycerate + ADP → 3-phosphonato-D-glycerate(3-) + ATP  (cytoplasm)
   Genes: RHTO_00033
   Note: Included by getModelFromHomology

173. phosphoglycerate kinase (reversible), EC 2.7.2.3
   0.0136287 prot_M7X689 + 3-phosphonato-D-glycerate(3-) + ATP → 1,3-bisphospho-D-glycerate + ADP  (cytoplasm)
   Genes: RHTO_00033
   Note: Included by getModelFromHomology

174. phosphoglycerate mutase, EC 5.4.2.11
   0.00222222 prot_M7XL58 + 3-phosphonato-D-glycerate(3-) → 2-phospho-D-glyceric acid  (cytoplasm)
   Genes: RHTO_04793
   Note: Included by getModelFromHomology

175. enolase, EC 4.2.1.11
   0.0577065 prot_M7X749 + 2-phospho-D-glyceric acid → H2O + phosphoenolpyruvate  (cytoplasm)
   Genes: RHTO_00323
   Note: Included by getModelFromHomology

176. enolase (reversible), EC 4.2.1.11
   0.389566 prot_M7X749 + H2O + phosphoenolpyruvate → 2-phospho-D-glyceric acid  (cytoplasm)
   Genes: RHTO_00323
   Note: Included by getModelFromHomology

177. phosphoglycerate mutase (reversible), EC 5.4.2.11
   0.00222222 prot_M7XL58 + 2-phospho-D-glyceric acid → 3-phosphonato-D-glycerate(3-)  (cytoplasm)
   Genes: RHTO_04793
   Note: Included by getModelFromHomology

178. phosphoglycerate mutase, EC 5.4.2.11
   0.00344714 prot_M7XSI3 + 3-phosphonato-D-glycerate(3-) → 2-phospho-D-glyceric acid  (cytoplasm)
   Genes: RHTO_07535
   Note: Included by getModelFromHomology

179. phosphoglycerate mutase (reversible), EC 5.4.2.11
   0.00344714 prot_M7XSI3 + 2-phospho-D-glyceric acid → 3-phosphonato-D-glycerate(3-)  (cytoplasm)
   Genes: RHTO_07535
   Note: Included by getModelFromHomology

180. phosphoglycerate mutase, EC 5.4.2.11
   0.00211814 prot_M7XRQ3 + 3-phosphonato-D-glycerate(3-) → 2-phospho-D-glyceric acid  (cytoplasm)
   Genes: RHTO_07773
   Note: Included by getModelFromHomology

181. phosphoglycerate mutase (reversible), EC 5.4.2.11
   0.00211814 prot_M7XRQ3 + 2-phospho-D-glyceric acid → 3-phosphonato-D-glycerate(3-)  (cytoplasm)
   Genes: RHTO_07773
   Note: Included by getModelFromHomology

182. pyruvate kinase, EC 2.7.1.40
   0.00489466 prot_M7WUI5 + ADP + H+ + phosphoenolpyruvate → ATP + pyruvate  (cytoplasm)
   Genes: RHTO_01610
   Note: Included by getModelFromHomology

183. pyruvate carboxylase, EC 6.4.1.1
   0.377384 prot_M7WMD7 + ATP + bicarbonate + pyruvate → ADP + H+ + oxaloacetate + phosphate  (cytoplasm)
   Genes: RHTO_01732
   Note: Included by getModelFromHomology

184. pyruvate carboxylase, EC 6.4.1.1
   0.603972 prot_M7WS17 + ATP + bicarbonate + pyruvate → ADP + H+ + oxaloacetate + phosphate  (cytoplasm)
   Genes: RHTO_02628
   Note: Included by getModelFromHomology

185. histidinol-phosphatase, EC 3.1.3.15
   0.00471197 prot_M7X195 + H2O + L-histidinol phosphate → L-histidinol + phosphate  (cytoplasm)
   Genes: RHTO_06924
   Note: Included by getModelFromHomology

186. histidinol dehydrogenase, EC 1.1.1.23, 3.5.4.19, 3.6.1.31
   0.382984 prot_M7X7L3 + H2O + L-histidinol + 2 NAD → 3 H+ + L-histidine + 2 NADH  (cytoplasm)
   Genes: RHTO_00518
   Note: Included by getModelFromHomology

187. L-aminoadipate-semialdehyde dehydrogenase (NADPH), EC 1.2.1.31, 1.2.1.95, 2.7.8.7
   0.690636 prot_M7WMU5 + 0.135686 prot_M7WTF8 + ATP + H+ + L-2-aminoadipate + NADPH → AMP + diphosphate + L-allysine + NADP(+)  (cytoplasm)
   Genes: RHTO_01494 and RHTO_06911
   Note: Identified by MENECO to produce biomass components

188. argininosuccinate synthase, EC 6.3.4.5
   0.78957 prot_M7WMY0 + ATP + L-aspartate + L-citrulline → (N(omega)-L-arginino)succinic acid + AMP + diphosphate + H+  (cytoplasm)
   Genes: RHTO_05147
   Note: Included by getModelFromHomology

189. argininosuccinate lyase, EC 4.3.2.1
   0.00493809 prot_M7X7Q5 + (N(omega)-L-arginino)succinic acid → fumarate + L-arginine  (cytoplasm)
   Genes: RHTO_00558
   Note: Included by getModelFromHomology

190. argininosuccinate lyase (reversible), EC 4.3.2.1
   0.00493809 prot_M7X7Q5 + fumarate + L-arginine → (N(omega)-L-arginino)succinic acid  (cytoplasm)
   Genes: RHTO_00558
   Note: Included by getModelFromHomology

191. argininosuccinate synthase (reversible), EC 6.3.4.5
   0.78957 prot_M7WMY0 + (N(omega)-L-arginino)succinic acid + AMP + diphosphate + H+ → ATP + L-aspartate + L-citrulline  (cytoplasm)
   Genes: RHTO_05147
   Note: Included by getModelFromHomology

192. aspartate kinase, EC 2.7.2.4
   0.0713991 prot_M7XFZ0 + ATP + L-aspartate → 4-phospho-L-aspartate + ADP  (cytoplasm)
   Genes: RHTO_08097
   Note: Included by getModelFromHomology

193. aspartate-semialdehyde dehydrogenase, EC 1.2.1.11
   0.0332239 prot_M7WT77 + 4-phospho-L-aspartate + H+ + NADPH → L-aspartate 4-semialdehyde + NADP(+) + phosphate  (cytoplasm)
   Genes: RHTO_06811
   Note: Included by getModelFromHomology

194. homoserine dehydrogenase (NADH), EC 1.1.1.3
   0.695871 prot_M7WL24 + H+ + L-aspartate 4-semialdehyde + NADH → L-homoserine + NAD  (cytoplasm)
   Genes: RHTO_05802
   Note: Included by getModelFromHomology

195. homoserine kinase, EC 2.7.1.39
   0.271582 prot_M7WKY2 + ATP + L-homoserine → ADP + H+ + O-phospho-L-homoserine  (cytoplasm)
   Genes: RHTO_02013
   Note: Included by getModelFromHomology

196. threonine synthase, EC 4.2.3.1
   0.00455814 prot_M7X896 + H2O + O-phospho-L-homoserine → L-threonine + phosphate  (cytoplasm)
   Genes: RHTO_03928
   Note: Included by getModelFromHomology

197. L-threonine deaminase, EC 4.3.1.17, 4.3.1.19
   1.04362 prot_M7X7J9 + L-threonine → 2-oxobutanoate + ammonium  (cytoplasm)
   Genes: RHTO_04169
   Note: Included by getModelFromHomology

198. threonine aldolase, EC 4.1.2.48
   0.304154 prot_M7WP57 + L-threonine → acetaldehyde + L-glycine  (cytoplasm)
   Genes: RHTO_04175
   Note: Included by getModelFromHomology

199. threonine aldolase, EC 4.1.2.48
   0.279503 prot_M7WFL8 + L-threonine → acetaldehyde + L-glycine  (cytoplasm)
   Genes: RHTO_05159
   Note: Included by getModelFromHomology

200. homoserine dehydrogenase (NADP), EC 1.1.1.3
   0.695871 prot_M7WL24 + H+ + L-aspartate 4-semialdehyde + NADPH → L-homoserine + NADP(+)  (cytoplasm)
   Genes: RHTO_05802
   Note: Included by getModelFromHomology

201. arginase, EC 3.5.3.1
   0.00843051 prot_M7XGF4 + H2O + L-arginine → ornithine + urea  (cytoplasm)
   Genes: RHTO_05160
   Note: Included by getModelFromHomology

202. ornithine carbamoyltransferase, EC 2.1.3.3
   0.00340425 prot_M7WUR1 + carbamoyl phosphate + ornithine → H+ + L-citrulline + phosphate  (cytoplasm)
   Genes: RHTO_06326
   Note: Included by getModelFromHomology

203. homocitrate synthase, EC 2.3.3.14
   2.82659 prot_M7X1E3 [cytoplasm] + 2-oxoglutarate [nucleus] + acetyl-CoA [nucleus] + H2O [nucleus] → CoA [nucleus] + H+ [nucleus] + homocitrate [nucleus]
   Genes: RHTO_06979
   Note: Included by getModelFromHomology

204. isocitrate dehydrogenase (NADP+), peroxisomal, EC 1.1.1.42
   0.0626558 prot_M7WN97 [cytoplasm] + isocitrate [peroxisome] + NADP(+) [peroxisome] → 2-oxoglutarate [peroxisome] + CO2 [peroxisome] + NADPH [peroxisome]
   Genes: RHTO_04315
   Note: Included by getModelFromHomology

205. aspartate transaminase, EC 2.6.1.1
   0.0257474 prot_M7WZC3 [cytoplasm] + 2-oxoglutarate [peroxisome] + L-aspartate [peroxisome] → L-glutamate [peroxisome] + oxaloacetate [peroxisome]
   Genes: RHTO_00425
   Note: Included by getModelFromHomology

206. aspartate transaminase (reversible), EC 2.6.1.1
   0.0203673 prot_M7WZC3 [cytoplasm] + L-glutamate [peroxisome] + oxaloacetate [peroxisome] → 2-oxoglutarate [peroxisome] + L-aspartate [peroxisome]
   Genes: RHTO_00425
   Note: Included by getModelFromHomology

207. L-erythro-4-hydroxyglutamate:2-oxoglutarate aminotransferase, EC 2.6.1.1
   0.0423792 prot_M7WZC3 [cytoplasm] + 2-oxoglutarate [peroxisome] + erythro-4-hydroxy-L-glutamic acid [peroxisome] → 4-hydroxy-2-oxoglutarate [peroxisome] + L-glutamate [peroxisome]
   Genes: RHTO_00425
   Note: Included by getModelFromHomology

208. tyrosine transaminase, EC 2.6.1.1
   0.0203673 prot_M7WZC3 [cytoplasm] + 3-(4-hydroxyphenyl)pyruvate [peroxisome] + L-glutamate [peroxisome] → 2-oxoglutarate [peroxisome] + L-tyrosine [peroxisome]
   Genes: RHTO_00425
   Note: Included by getModelFromHomology

209. citrate synthase, peroxisomal, EC 2.3.3.16
   0.0571569 prot_M7WZV2 [cytoplasm] + acetyl-CoA [peroxisome] + H2O [peroxisome] + oxaloacetate [peroxisome] → citrate [peroxisome] + CoA [peroxisome] + H+ [peroxisome]
   Genes: RHTO_07345
   Note: Manual curation

210. L-allo-threonine aldolase, EC 4.1.2.48
   0.304154 prot_M7WP57 + L-allothreonine → acetaldehyde + L-glycine  (cytoplasm)
   Genes: RHTO_04175
   Note: Included by getModelFromHomology

211. L-allo-threonine aldolase, EC 4.1.2.48
   0.279503 prot_M7WFL8 + L-allothreonine → acetaldehyde + L-glycine  (cytoplasm)
   Genes: RHTO_05159
   Note: Included by getModelFromHomology

212. L-hydroxyproline reductase (NADP), EC 1.5.1.2
   0.00230514 prot_M7XH05 + 1-pyrroline-3-hydroxy-5-carboxylic acid + 2 H+ + NADPH → L-proline + NADP(+)  (cytoplasm)
   Genes: RHTO_04419
   Note: Included by getModelFromHomology

213. L-threonine deaminase, EC 4.3.1.19
   0.065873 prot_M7X1K9 [cytoplasm] + L-threonine [mitochondrion] → 2-oxobutanoate [mitochondrion] + ammonium [mitochondrion]
   Genes: RHTO_06004
   Note: Included by getModelFromHomology

214. O-acetylhomoserine (thiol)-lyase, EC 2.5.1.47, 2.5.1.49
   0.00601011 prot_M7XKI3 + methanethiol + O-acetyl-L-homoserine → acetate + H+ + L-methionine  (cytoplasm)
   Genes: RHTO_02616
   Note: Included by getModelFromHomology

215. O-acetylhomoserine (thiol)-lyase, EC 2.5.1.47, 2.5.1.49
   1.08683 prot_M7XKI3 + hydrogen sulfide + O-acetyl-L-homoserine → acetate + H+ + L-homocysteine  (cytoplasm)
   Genes: RHTO_02616
   Note: Included by getModelFromHomology

216. pyrroline-5-carboxylate reductase, EC 1.5.1.2
   0.00230514 prot_M7XH05 + 1-pyrroline-5-carboxylate + 2 H+ + NADPH → L-proline + NADP(+)  (cytoplasm)
   Genes: RHTO_04419
   Note: Included by getModelFromHomology

217. raffinose invertase, EC 5.3.1.16
   0.246189 prot_M7Y0M2 [cytoplasm] + raffinose [extracellular] → D-fructose [extracellular] + melibiose [extracellular]
   Genes: RHTO_00551
   Note: Included by getModelFromHomology

218. citrate to cis-aconitate(3-), cytoplasmic, EC 4.2.1.3
   1.06524 prot_M7X6X3 + citrate → cis-aconitate + H2O  (cytoplasm)
   Genes: RHTO_00539
   Note: Included by getModelFromHomology

219. citrate to cis-aconitate(3-), cytoplasmic (reversible), EC 4.2.1.3
   0.0862103 prot_M7X6X3 + cis-aconitate + H2O → citrate  (cytoplasm)
   Genes: RHTO_00539
   Note: Included by getModelFromHomology

220. citrate to cis-aconitate(3-), cytoplasmic, EC 4.2.1.3
   2.03659 prot_M7WQ73 + citrate → cis-aconitate + H2O  (cytoplasm)
   Genes: RHTO_08030
   Note: Included by getModelFromHomology

221. citrate to cis-aconitate(3-), cytoplasmic (reversible), EC 4.2.1.3
   0.174796 prot_M7WQ73 + cis-aconitate + H2O → citrate  (cytoplasm)
   Genes: RHTO_08030
   Note: Included by getModelFromHomology

222. cis-aconitate(3-) to isocitrate, EC 4.2.1.3
   0.0862103 prot_M7X6X3 + cis-aconitate + H2O → isocitrate  (cytoplasm)
   Genes: RHTO_00539
   Note: Included by getModelFromHomology

223. cis-aconitate(3-) to isocitrate (reversible), EC 4.2.1.3
   2.82467 prot_M7X6X3 + isocitrate → cis-aconitate + H2O  (cytoplasm)
   Genes: RHTO_00539
   Note: Included by getModelFromHomology

224. cis-aconitate(3-) to isocitrate, EC 4.2.1.3
   0.174796 prot_M7WQ73 + cis-aconitate + H2O → isocitrate  (cytoplasm)
   Genes: RHTO_08030
   Note: Included by getModelFromHomology

225. cis-aconitate(3-) to isocitrate (reversible), EC 4.2.1.3
   3.8044 prot_M7WQ73 + isocitrate → cis-aconitate + H2O  (cytoplasm)
   Genes: RHTO_08030
   Note: Included by getModelFromHomology

226. glycine hydroxymethyltransferase, EC 2.1.2.1
   0.0224557 prot_M7X852 [cytoplasm] + L-serine [mitochondrion] + THF [mitochondrion] → 5,10-methylenetetrahydrofolate [mitochondrion] + H2O [mitochondrion] + L-glycine [mitochondrion]
   Genes: RHTO_04131
   Note: Included by getModelFromHomology

227. glycine hydroxymethyltransferase (reversible), EC 2.1.2.1
   0.0224557 prot_M7X852 [cytoplasm] + 5,10-methylenetetrahydrofolate [mitochondrion] + H2O [mitochondrion] + L-glycine [mitochondrion] → L-serine [mitochondrion] + THF [mitochondrion]
   Genes: RHTO_04131
   Note: Included by getModelFromHomology